m9-EX_glc__D_e10.0-EX_o2_e0.0Context_Model (extrevaro/e-merlin): Methylglyoxal Metabolism
Organism: Escherichia coli str. K-12 substr. MG1655
5 reactions and 8 genes.
The model file names no subsystems; reactions are grouped by the subsystem or pathway that their identifiers have in BiGG, VMH, KEGG or MetaCyc, so a group may be only a fragment of its pathway.

1. Methylglyoxal synthase, EC 4.2.3.3
   Dihydroxyacetone phosphate -> Methylglyoxal + Phosphate  (cytosol)
   Genes: mgsA

2. Aldose reductase (methylglyoxal), EC 1.1.1, 1.1.1.-
   H+ + Methylglyoxal + Nicotinamide adenine dinucleotide phosphate - reduced -> Acetol cytosol + Nicotinamide adenine dinucleotide phosphate  (cytosol)
   Genes: dkgB or yeaE or gpr or dkgA

3. D-Lactaldehyde:NAD+ 1-oxidoreductase, EC 1.1.1.78, 1.1.1.79
   H+ + Methylglyoxal + Nicotinamide adenine dinucleotide - reduced -> D-Lactaldehyde + Nicotinamide adenine dinucleotide  (cytosol)
   Genes: gldA

4. Lactoylglutathione lyase, EC 4.4.1.5
   Reduced glutathione + Methylglyoxal -> (R)-S-Lactoylglutathione  (cytosol)
   Genes: gloA

5. Hydroxyacylglutathione hydrolase, EC 3.1.2.6
   H2O + (R)-S-Lactoylglutathione -> Reduced glutathione + H+ + D-Lactate  (cytosol)
   Genes: gloB

Genes: dkgB, yeaE, gpr, dkgA, gloB, gldA, gloA, mgsA